One subsystem of GCA_002925905.1 (dienerlab/2026_strain_course), a genome-scale metabolic model of an organism or community that the file does not name: 4 reactions and 16 genes.

1. 2-oxo-5-Guanidinopentanoate carboxy-lyase, EC 4.1.1.75
   H+ + 2-Oxo-5-guanidinopentanoate => CO2 + 4-Guanidinobutanal  (cytosol)
   Genes: PRDB01000001_1_1042 or PRDB01000001_1_181
   KEGG R03178; MetaNetX MNXR102132

2. 4-Guanidinobutanal:NAD+ 1-oxidoreductase, EC 1.2.1.54
   H2O + NAD + 4-Guanidinobutanal <=> 2 H+ + NADH + 4-Guanidinobutanoate  (cytosol)
   Genes: PRDB01000001_1_1227 or PRDB01000001_1_760 or PRDB01000001_1_866 or PRDB01000001_1_880 or PRDB01000002_1_49 or PRDB01000005_1_69 or PRDB01000006_1_224 or PRDB01000007_1_26 or PRDB01000007_1_68 or PRDB01000007_1_75 or PRDB01000008_1_181 or PRDB01000011_1_191
   KEGG R03177; MetaNetX MNXR100083

3. 4-Guanidinobutanoate amidinohydrolase, EC 3.5.3.7
   H2O + 4-Guanidinobutanoate => Urea + GABA  (cytosol)
   Genes: PRDB01000004_1_20 or PRDB01000005_1_94
   KEGG R01990; MetaNetX MNXR100467

4. Oxoarginine decarboxylase, EC 4.1.1.75
   H+ + 2-Oxoarginine => CO2 + 4-Guanidinobutanal  (cytosol)
   Genes: PRDB01000001_1_1042 or PRDB01000001_1_181
   KEGG R03178; MetaNetX MNXR102132

Subsystem: L-arginine degradation IX (arginine:pyruvate transaminase pathway)